Phenylalanine, tyrosine and tryptophan biosynthesis in Mediterraneibacter torques
Subsystem of 33039.0 (lanl/friendlyNets), a genome-scale metabolic model of Mediterraneibacter torques. It holds 4 reactions and 2 genes.
The model file names no subsystems; reactions are grouped by the subsystem or pathway that their identifiers have in BiGG, VMH, KEGG or MetaCyc, so a group may be only a fragment of its pathway.

reaction | equation | compartment | EC | gene rule | PMID
ATP:shikimate 3-phosphotransferase | Shikimate + ATP → 3-phosphoshikimate + ADP + H+ | cytosol | 2.7.1.71 | URW89195.1 | -
Chorismate pyruvatemutase | Chorismate → Prephenate | cytosol | 5.4.99.5 | URW89195.1 | -
prephenate hydro-lyase (decarboxylating; phenylpyruvate-forming) | H+ + Prephenate → Phenylpyruvate + H2O + CO2 | cytosol | 4.2.1.51, 4.2.1.91 | URW89195.1 | -
Phosphoenolpyruvate:D-erythrose-4-phosphate C-(1-carboxyvinyl)transferase (phosphate hydrolysing, 2-carboxy-2-oxoethyl-forming) | H2O + Phosphoenolpyruvate + D-Erythrose4-phosphate → DAHP + Phosphate | cytosol | 2.5.1.54, 4.1.2.15 | URW89114.1 | -